# Cardiolipin Biosynthesis CL(i-12:0/i-20:0/24:0/25:0) (SMP0478617)

Organism: Homo sapiens
Category: Metabolite Pathway / Metabolic

## Description
Cardiolipin (CL) is an important component of the inner mitochondrial membrane where it constitutes about 20% of the total lipid composition. It is essential for the optimal function of numerous enzymes that are involved in mitochondrial energy metabolism (Wikipedia). Cardiolipin biosynthesis occurs mainly in the mitochondria, but there also exists an alternative synthesis route for CDP-diacylglycerol that takes place in the endoplasmic reticulum. This second route may supplement this pathway. All membrane-localized enzymes are coloured dark green in the image. First, dihydroxyacetone phosphate (or glycerone phosphate) from glycolysis is used by the cytosolic enzyme glycerol-3-phosphate dehydrogenase [NAD(+)] to synthesize sn-glycerol 3-phosphate. Second, the mitochondrial outer membrane enzyme glycerol-3-phosphate acyltransferase esterifies an acyl-group to the sn-1 position of sn-glycerol 3-phosphate to form 1-acyl-sn-glycerol 3-phosphate (lysophosphatidic acid or LPA). Third, the enzyme 1-acyl-sn-glycerol-3-phosphate acyltransferase converts LPA into phosphatidic acid (PA or 1,2-diacyl-sn-glycerol 3-phosphate) by esterifying an acyl-group to the sn-2 position of the glycerol backbone. PA is then transferred to the inner mitochondrial membrane to continue cardiolipin synthesis. Fourth, magnesium-dependent phosphatidate cytidylyltransferase catalyzes the conversion of PA into CDP-diacylglycerol. Fifth, CDP-diacylglycerol--glycerol-3-phosphate 3-phosphatidyltransferase synthesizes phosphatidylglycerophosphate (PGP). Sixth, phosphatidylglycerophosphatase and protein-tyrosine phosphatase dephosphorylates PGP to form phosphatidylglycerol (PG). Last, cardiolipin synthase catalyzes the synthesis of cardiolipin by transferring a phosphatidyl group from a second CDP-diacylglycerol to PG. It requires a divalent metal cation cofactor.

## Reactions among these elements
1. Dihydroxyacetone phosphate + NADH => Glycerol 3-phosphate + NAD; catalysed by Glycerol-3-phosphate dehydrogenase [NAD(+)], cytoplasmic (GPD1)
2. Isododecanoyl-CoA + Glycerol 3-phosphate => Coenzyme A + LysoPA(i-12:0/0:0); catalysed by Glycerol-3-phosphate acyltransferase (GPAM)
3. LysoPA(i-12:0/0:0) + Isoeicosanoyl-CoA => PA(i-12:0/i-20:0) + Coenzyme A; catalysed by 1-Acyl-sn-glycerol-3-phosphate acyltransferase epsilon (AGPAT5)
4. Cytidine triphosphate + PA(i-12:0/i-20:0) => Pyrophosphate + CDP-DG(i-12:0/i-20:0); catalysed by Phosphatidate cytidylyltransferase 2 (CDS2)
5. CDP-DG(i-12:0/i-20:0) + Glycerol 3-phosphate => PGP(i-12:0/i-20:0) + Cytidine monophosphate; catalysed by CDP-diacylglycerol--glycerol-3-phosphate 3-phosphatidyltransferase, mitochondrial (PGS1)

## Proteins
Glycerol-3-phosphate dehydrogenase [NAD(+)], cytoplasmic (GPD1, P21695); 1-Acyl-sn-glycerol-3-phosphate acyltransferase epsilon (AGPAT5, Q9NUQ2); Phosphatidate cytidylyltransferase 2 (CDS2, O95674); CDP-diacylglycerol--glycerol-3-phosphate 3-phosphatidyltransferase, mitochondrial (PGS1, Q32NB8); Phosphatidylglycerophosphatase and protein-tyrosine phosphatase 1 (PTPMT1, Q8WUK0); Cardiolipin synthase (CRLS1, Q9UJA2); Glycerol-3-phosphate acyltransferase

## Genes in the diagram
GPAM

## Metabolites
CDP-DG(i-12:0/i-20:0); Coenzyme A; Cytidine monophosphate; Cytidine triphosphate; Dihydroxyacetone phosphate; Glycerol 3-phosphate; Hydrogen Ion; Isododecanoyl-CoA; Isoeicosanoyl-CoA; LysoPA(i-12:0/0:0); NAD; NADH; PA(i-12:0/i-20:0); PG(16:0/16:0); PGP(i-12:0/i-20:0); Phosphate; Pyrophosphate; Water

## References
PMID 16678169, PMID 21173190, PMID 22409430, PMID 24549054, PMID 7772607, PMID 14702039, PMID 17974005